One subsystem of KBase model GCF_000724605.1, a genome-scale metabolic model of Actinotignum schaalii: 12 reactions and 13 genes.
The model file names no subsystems; reactions are grouped by the subsystem or pathway that their identifiers have in BiGG, VMH, KEGG or MetaCyc, so a group may be only a fragment of its pathway.

1. ATP:D-ribulose 5-phosphotransferase, EC 2.7.1.16, 2.7.1.47
   ATP + D-Ribulose <-> ADP + H+ + D-Ribulose5-phosphate  (cytosol)
   Genes: FB03_RS00025

2. D-xylose aldose-ketose-isomerase, EC 5.3.1.5
   Xylose <-> D-Lyxulose  (cytosol)
   Genes: xylA

3. ATP:D-xylulose 5-phosphotransferase, EC 2.7.1.17
   ATP + D-Lyxulose <-> ADP + H+ + D-Xylulose5-phosphate  (cytosol)
   Genes: xylB

4. L-ribulose-5-phosphate 4-epimerase, EC 5.1.3.4
   L-ribulose-5-phosphate <-> D-Xylulose5-phosphate  (cytosol)
   Genes: FB03_RS07060 and FB03_RS00030

5. D-Galacturonate aldose-ketose-isomerase, EC 5.3.1.12
   D-Galacturonate <-> D-Tagaturonate  (cytosol)
   Genes: uxaC

6. ATP:L-xylulose 1-phosphotransferase, EC 2.7.1.5
   ATP + L-Lyxulose <-> ADP + H+ + L-Xylulose 1-phosphate  (cytosol)
   Genes: FB03_RS06560

7. D-Mannonate:NAD+ 5-oxidoreductase, EC 1.1.1.57
   NAD + D-Mannonate <-> NADH + H+ + D-Fructuronate  (cytosol)
   Genes: FB03_RS02090

8. D-glucuronate aldose-ketose-isomerase, EC 5.3.1.12
   Glucuronate <-> D-Fructuronate  (cytosol)
   Genes: uxaC

9. L-Arabitol:NADP+ 1-oxidoreductase, EC 1.1.1.21
   NADP + L-Lyxitol <-> NADPH + H+ + L-Arabinose  (cytosol)
   Genes: FB03_RS03605 and FB03_RS01220 and FB03_RS06305

10. L-Arabinose aldose-ketose-isomerase, EC 5.3.1.4
   L-Arabinose <-> L-Ribulose  (cytosol)
   Genes: araA

11. ATP:L-ribulose 5-phosphotransferase, EC 2.7.1.16
   ATP + L-Ribulose <-> ADP + H+ + L-ribulose-5-phosphate  (cytosol)
   Genes: FB03_RS00025

12. D-mannonate hydro-lyase, EC 4.2.1.8
   D-Mannonate -> H2O + 2-keto-3-deoxygluconate  (cytosol)
   Genes: uxuA

Genes: xylB, FB03_RS07060, FB03_RS00030, FB03_RS00025, araA, xylA, uxaC, FB03_RS06560, FB03_RS02090, FB03_RS03605, FB03_RS01220, FB03_RS06305, uxuA

Subsystem: Pentose and glucuronate interconversions